Organism: Homo sapiens

## Associated metabolites
TG(16:1(9Z)/O-18:0/20:3(5Z,8Z,11Z)); TG(16:1(9Z)/O-18:0/22:1(13Z)); TG(16:1(9Z)/O-18:0/24:1(15Z)); TG(16:1(9Z)/O-18:0/18:2(9Z,12Z)); TG(16:1(9Z)/O-18:0/18:3(6Z,9Z,12Z)); TG(16:1(9Z)/O-18:0/20:2n6); TG(16:1(9Z)/O-18:0/20:3n6); TG(16:1(9Z)/O-18:0/20:4(5Z,8Z,11Z,14Z)); TG(16:1(9Z)/O-18:0/22:2(13Z,16Z)); TG(16:1(9Z)/O-18:0/22:4(7Z,10Z,13Z,16Z)); TG(16:1(9Z)/O-18:0/22:5(4Z,7Z,10Z,13Z,16Z)); TG(16:1(9Z)/O-18:0/18:3(9Z,12Z,15Z)); TG(16:1(9Z)/O-18:0/18:4(6Z,9Z,12Z,15Z)); TG(16:1(9Z)/O-18:0/20:4(8Z,11Z,14Z,17Z)); TG(16:1(9Z)/O-18:0/20:5(5Z,8Z,11Z,14Z,17Z)); TG(16:1(9Z)/O-18:0/22:5(7Z,10Z,13Z,16Z,19Z)); TG(16:1(9Z)/O-18:0/22:6(4Z,7Z,10Z,13Z,16Z,19Z)); TG(18:1(11Z)/14:0/20:1(11Z)); TG(18:1(11Z)/14:0/20:3(5Z,8Z,11Z)); TG(18:1(11Z)/14:0/22:1(13Z)); TG(18:1(11Z)/14:0/24:1(15Z)); TG(18:1(11Z)/14:0/18:3(6Z,9Z,12Z)); TG(18:1(11Z)/14:0/20:2n6); TG(18:1(11Z)/14:0/20:3n6); TG(18:1(11Z)/14:0/20:4(5Z,8Z,11Z,14Z)); TG(18:1(11Z)/14:0/22:2(13Z,16Z)); TG(18:1(11Z)/14:0/22:4(7Z,10Z,13Z,16Z)); TG(18:1(11Z)/14:0/22:5(4Z,7Z,10Z,13Z,16Z)); TG(18:1(11Z)/14:0/18:3(9Z,12Z,15Z)); TG(18:1(11Z)/14:0/18:4(6Z,9Z,12Z,15Z)); TG(18:1(11Z)/14:0/20:4(8Z,11Z,14Z,17Z)); TG(18:1(11Z)/14:0/20:5(5Z,8Z,11Z,14Z,17Z)); TG(18:1(11Z)/14:0/22:5(7Z,10Z,13Z,16Z,19Z)); TG(18:1(11Z)/14:0/22:6(4Z,7Z,10Z,13Z,16Z,19Z)); TG(18:1(11Z)/14:0/O-18:0); TG(18:1(11Z)/15:0/18:1(11Z)); TG(18:1(11Z)/15:0/18:1(9Z)); TG(18:1(11Z)/15:0/20:1(11Z)); TG(18:1(11Z)/15:0/20:3(5Z,8Z,11Z)); TG(18:1(11Z)/15:0/22:1(13Z)); TG(18:1(11Z)/15:0/24:1(15Z)); TG(18:1(11Z)/15:0/18:2(9Z,12Z)); TG(18:1(11Z)/15:0/18:3(6Z,9Z,12Z)); TG(18:1(11Z)/15:0/20:2n6); TG(18:1(11Z)/15:0/20:3n6); TG(18:1(11Z)/15:0/20:4(5Z,8Z,11Z,14Z)); TG(18:1(11Z)/15:0/22:2(13Z,16Z)); TG(18:1(11Z)/15:0/22:4(7Z,10Z,13Z,16Z)); TG(18:1(11Z)/15:0/22:5(4Z,7Z,10Z,13Z,16Z)); TG(18:1(11Z)/15:0/18:3(9Z,12Z,15Z)); TG(18:1(11Z)/15:0/18:4(6Z,9Z,12Z,15Z)); TG(18:1(11Z)/15:0/20:4(8Z,11Z,14Z,17Z)); TG(18:1(11Z)/15:0/20:5(5Z,8Z,11Z,14Z,17Z)); TG(18:1(11Z)/15:0/22:5(7Z,10Z,13Z,16Z,19Z)); TG(18:1(11Z)/15:0/22:6(4Z,7Z,10Z,13Z,16Z,19Z)); TG(18:1(11Z)/15:0/O-18:0); TG(18:1(11Z)/16:0/20:1(11Z)); TG(18:1(11Z)/16:0/20:3(5Z,8Z,11Z)); TG(18:1(11Z)/16:0/22:1(13Z)); TG(18:1(11Z)/16:0/24:1(15Z)); TG(18:1(11Z)/16:0/18:3(6Z,9Z,12Z)); TG(18:1(11Z)/16:0/20:2n6); TG(18:1(11Z)/16:0/20:3n6); TG(18:1(11Z)/16:0/22:2(13Z,16Z)); TG(18:1(11Z)/16:0/22:4(7Z,10Z,13Z,16Z)); TG(18:1(11Z)/16:0/22:5(4Z,7Z,10Z,13Z,16Z)); TG(18:1(11Z)/16:0/18:4(6Z,9Z,12Z,15Z)); TG(18:1(11Z)/16:0/20:4(8Z,11Z,14Z,17Z)); TG(18:1(11Z)/16:0/20:5(5Z,8Z,11Z,14Z,17Z)); TG(18:1(11Z)/16:0/22:5(7Z,10Z,13Z,16Z,19Z)); TG(18:1(11Z)/16:0/22:6(4Z,7Z,10Z,13Z,16Z,19Z)); TG(18:1(11Z)/16:0/O-18:0); TG(18:1(11Z)/18:0/20:1(11Z)); TG(18:1(11Z)/18:0/20:3(5Z,8Z,11Z)); TG(18:1(11Z)/18:0/22:1(13Z)); TG(18:1(11Z)/18:0/24:1(15Z)); TG(18:1(11Z)/18:0/18:3(6Z,9Z,12Z)); TG(18:1(11Z)/18:0/20:2n6); TG(18:1(11Z)/18:0/20:3n6); TG(18:1(11Z)/18:0/20:4(5Z,8Z,11Z,14Z)); TG(18:1(11Z)/18:0/22:2(13Z,16Z)); TG(18:1(11Z)/18:0/22:4(7Z,10Z,13Z,16Z)); TG(18:1(11Z)/18:0/22:5(4Z,7Z,10Z,13Z,16Z)); TG(18:1(11Z)/18:0/18:3(9Z,12Z,15Z)); TG(18:1(11Z)/18:0/18:4(6Z,9Z,12Z,15Z)); TG(18:1(11Z)/18:0/20:4(8Z,11Z,14Z,17Z)); TG(18:1(11Z)/18:0/20:5(5Z,8Z,11Z,14Z,17Z)); TG(18:1(11Z)/18:0/22:5(7Z,10Z,13Z,16Z,19Z)); TG(18:1(11Z)/18:0/22:6(4Z,7Z,10Z,13Z,16Z,19Z)); TG(18:1(11Z)/18:0/O-18:0); TG(18:1(11Z)/20:0/18:1(11Z)); TG(18:1(11Z)/20:0/18:1(9Z)); TG(18:1(11Z)/20:0/20:1(11Z)); TG(18:1(11Z)/20:0/20:3(5Z,8Z,11Z)); TG(18:1(11Z)/20:0/22:1(13Z)); TG(18:1(11Z)/20:0/24:1(15Z)); TG(18:1(11Z)/20:0/18:2(9Z,12Z)); TG(18:1(11Z)/20:0/18:3(6Z,9Z,12Z)); TG(18:1(11Z)/20:0/20:2n6); TG(18:1(11Z)/20:0/20:3n6); TG(18:1(11Z)/20:0/20:4(5Z,8Z,11Z,14Z)); TG(18:1(11Z)/20:0/22:2(13Z,16Z)); TG(18:1(11Z)/20:0/22:4(7Z,10Z,13Z,16Z)); TG(18:1(11Z)/20:0/22:5(4Z,7Z,10Z,13Z,16Z)); TG(18:1(11Z)/20:0/18:3(9Z,12Z,15Z)); TG(18:1(11Z)/20:0/18:4(6Z,9Z,12Z,15Z)); TG(18:1(11Z)/20:0/20:4(8Z,11Z,14Z,17Z)); TG(18:1(11Z)/20:0/20:5(5Z,8Z,11Z,14Z,17Z)); TG(18:1(11Z)/20:0/22:5(7Z,10Z,13Z,16Z,19Z)); TG(18:1(11Z)/20:0/22:6(4Z,7Z,10Z,13Z,16Z,19Z)); TG(18:1(11Z)/20:0/O-18:0); TG(18:1(11Z)/22:0/18:1(11Z)); TG(18:1(11Z)/22:0/18:1(9Z)); TG(18:1(11Z)/22:0/20:1(11Z)); TG(18:1(11Z)/22:0/20:3(5Z,8Z,11Z)); TG(18:1(11Z)/22:0/22:1(13Z)); TG(18:1(11Z)/22:0/24:1(15Z)); TG(18:1(11Z)/22:0/18:2(9Z,12Z)); TG(18:1(11Z)/22:0/18:3(6Z,9Z,12Z)); TG(18:1(11Z)/22:0/20:2n6); TG(18:1(11Z)/22:0/20:3n6); TG(18:1(11Z)/22:0/20:4(5Z,8Z,11Z,14Z)); TG(18:1(11Z)/22:0/22:2(13Z,16Z)); TG(18:1(11Z)/22:0/22:4(7Z,10Z,13Z,16Z)); TG(18:1(11Z)/22:0/22:5(4Z,7Z,10Z,13Z,16Z)); TG(18:1(11Z)/22:0/18:3(9Z,12Z,15Z)); TG(18:1(11Z)/22:0/18:4(6Z,9Z,12Z,15Z)); TG(18:1(11Z)/22:0/20:4(8Z,11Z,14Z,17Z)); TG(18:1(11Z)/22:0/20:5(5Z,8Z,11Z,14Z,17Z)); TG(18:1(11Z)/22:0/22:5(7Z,10Z,13Z,16Z,19Z)); TG(18:1(11Z)/22:0/22:6(4Z,7Z,10Z,13Z,16Z,19Z)); TG(18:1(11Z)/22:0/O-18:0); TG(18:1(11Z)/24:0/18:1(11Z)); TG(18:1(11Z)/24:0/18:1(9Z)); TG(18:1(11Z)/24:0/20:1(11Z)); TG(18:1(11Z)/24:0/20:3(5Z,8Z,11Z)); TG(18:1(11Z)/24:0/22:1(13Z)); TG(18:1(11Z)/24:0/24:1(15Z)); TG(18:1(11Z)/24:0/18:2(9Z,12Z)); TG(18:1(11Z)/24:0/18:3(6Z,9Z,12Z)); TG(18:1(11Z)/24:0/20:2n6); TG(18:1(11Z)/24:0/20:3n6); TG(18:1(11Z)/24:0/20:4(5Z,8Z,11Z,14Z)); TG(18:1(11Z)/24:0/22:2(13Z,16Z)); TG(18:1(11Z)/24:0/22:4(7Z,10Z,13Z,16Z)); TG(18:1(11Z)/24:0/22:5(4Z,7Z,10Z,13Z,16Z)); TG(18:1(11Z)/24:0/18:3(9Z,12Z,15Z)); TG(18:1(11Z)/24:0/18:4(6Z,9Z,12Z,15Z)); TG(18:1(11Z)/24:0/20:4(8Z,11Z,14Z,17Z)); TG(18:1(11Z)/24:0/20:5(5Z,8Z,11Z,14Z,17Z)); TG(18:1(11Z)/24:0/22:5(7Z,10Z,13Z,16Z,19Z)); TG(18:1(11Z)/24:0/22:6(4Z,7Z,10Z,13Z,16Z,19Z)); TG(18:1(11Z)/24:0/O-18:0); TG(18:1(11Z)/14:1(9Z)/18:1(11Z)); TG(18:1(11Z)/14:1(9Z)/18:1(9Z)); TG(18:1(11Z)/14:1(9Z)/20:1(11Z)); TG(18:1(11Z)/14:1(9Z)/20:3(5Z,8Z,11Z)); TG(18:1(11Z)/14:1(9Z)/22:1(13Z)); TG(18:1(11Z)/14:1(9Z)/24:1(15Z)); TG(18:1(11Z)/14:1(9Z)/18:2(9Z,12Z)); TG(18:1(11Z)/14:1(9Z)/18:3(6Z,9Z,12Z)); TG(18:1(11Z)/14:1(9Z)/20:2n6); TG(18:1(11Z)/14:1(9Z)/20:3n6); TG(18:1(11Z)/14:1(9Z)/20:4(5Z,8Z,11Z,14Z)); TG(18:1(11Z)/14:1(9Z)/22:2(13Z,16Z)); TG(18:1(11Z)/14:1(9Z)/22:4(7Z,10Z,13Z,16Z)); TG(18:1(11Z)/14:1(9Z)/22:5(4Z,7Z,10Z,13Z,16Z)); TG(18:1(11Z)/14:1(9Z)/18:3(9Z,12Z,15Z)); TG(18:1(11Z)/14:1(9Z)/18:4(6Z,9Z,12Z,15Z)); TG(18:1(11Z)/14:1(9Z)/20:4(8Z,11Z,14Z,17Z)); TG(18:1(11Z)/14:1(9Z)/20:5(5Z,8Z,11Z,14Z,17Z)); TG(18:1(11Z)/14:1(9Z)/22:5(7Z,10Z,13Z,16Z,19Z)); TG(18:1(11Z)/14:1(9Z)/22:6(4Z,7Z,10Z,13Z,16Z,19Z)); TG(18:1(11Z)/14:1(9Z)/O-18:0); TG(18:1(11Z)/16:1(9Z)/20:1(11Z)); TG(18:1(11Z)/16:1(9Z)/20:3(5Z,8Z,11Z)); TG(18:1(11Z)/16:1(9Z)/22:1(13Z)); TG(18:1(11Z)/16:1(9Z)/24:1(15Z)); TG(18:1(11Z)/16:1(9Z)/18:3(6Z,9Z,12Z)); TG(18:1(11Z)/16:1(9Z)/20:2n6); TG(18:1(11Z)/16:1(9Z)/20:3n6); TG(18:1(11Z)/16:1(9Z)/20:4(5Z,8Z,11Z,14Z)); TG(18:1(11Z)/16:1(9Z)/22:2(13Z,16Z)); TG(18:1(11Z)/16:1(9Z)/22:4(7Z,10Z,13Z,16Z)); TG(18:1(11Z)/16:1(9Z)/22:5(4Z,7Z,10Z,13Z,16Z)); TG(18:1(11Z)/16:1(9Z)/18:3(9Z,12Z,15Z)); TG(18:1(11Z)/16:1(9Z)/18:4(6Z,9Z,12Z,15Z)); TG(18:1(11Z)/16:1(9Z)/20:4(8Z,11Z,14Z,17Z)); TG(18:1(11Z)/16:1(9Z)/20:5(5Z,8Z,11Z,14Z,17Z)); TG(18:1(11Z)/16:1(9Z)/22:5(7Z,10Z,13Z,16Z,19Z)); TG(18:1(11Z)/16:1(9Z)/22:6(4Z,7Z,10Z,13Z,16Z,19Z)); TG(18:1(11Z)/16:1(9Z)/O-18:0); TG(18:1(11Z)/18:1(11Z)/18:1(11Z)); TG(18:1(11Z)/18:1(11Z)/18:1(9Z)); TG(18:1(11Z)/18:1(11Z)/20:1(11Z)); TG(18:1(11Z)/18:1(11Z)/20:3(5Z,8Z,11Z)); TG(18:1(11Z)/18:1(11Z)/22:1(13Z)); TG(18:1(11Z)/18:1(11Z)/24:1(15Z)); TG(18:1(11Z)/18:1(11Z)/18:2(9Z,12Z)); TG(18:1(11Z)/18:1(11Z)/18:3(6Z,9Z,12Z)); TG(18:1(11Z)/18:1(11Z)/20:2n6); TG(18:1(11Z)/18:1(11Z)/20:3n6); TG(18:1(11Z)/18:1(11Z)/20:4(5Z,8Z,11Z,14Z)); TG(18:1(11Z)/18:1(11Z)/22:2(13Z,16Z)); TG(18:1(11Z)/18:1(11Z)/22:4(7Z,10Z,13Z,16Z)); TG(18:1(11Z)/18:1(11Z)/22:5(4Z,7Z,10Z,13Z,16Z)); TG(18:1(11Z)/18:1(11Z)/18:3(9Z,12Z,15Z)); TG(18:1(11Z)/18:1(11Z)/18:4(6Z,9Z,12Z,15Z)); TG(18:1(11Z)/18:1(11Z)/20:4(8Z,11Z,14Z,17Z)); TG(18:1(11Z)/18:1(11Z)/20:5(5Z,8Z,11Z,14Z,17Z)); TG(18:1(11Z)/18:1(11Z)/22:5(7Z,10Z,13Z,16Z,19Z)); TG(18:1(11Z)/18:1(11Z)/22:6(4Z,7Z,10Z,13Z,16Z,19Z)); TG(18:1(11Z)/18:1(11Z)/O-18:0); TG(18:1(11Z)/18:1(9Z)/18:1(11Z)); TG(18:1(11Z)/18:1(9Z)/18:1(9Z)); TG(18:1(11Z)/18:1(9Z)/20:1(11Z)); TG(18:1(11Z)/18:1(9Z)/20:3(5Z,8Z,11Z)); TG(18:1(11Z)/18:1(9Z)/22:1(13Z)); TG(18:1(11Z)/18:1(9Z)/24:1(15Z)); TG(18:1(11Z)/18:1(9Z)/18:2(9Z,12Z)); TG(18:1(11Z)/18:1(9Z)/18:3(6Z,9Z,12Z)); TG(18:1(11Z)/18:1(9Z)/20:2n6); TG(18:1(11Z)/18:1(9Z)/20:3n6); TG(18:1(11Z)/18:1(9Z)/20:4(5Z,8Z,11Z,14Z)); TG(18:1(11Z)/18:1(9Z)/22:2(13Z,16Z)); TG(18:1(11Z)/18:1(9Z)/22:4(7Z,10Z,13Z,16Z)); TG(18:1(11Z)/18:1(9Z)/22:5(4Z,7Z,10Z,13Z,16Z)); TG(18:1(11Z)/18:1(9Z)/18:3(9Z,12Z,15Z)); TG(18:1(11Z)/18:1(9Z)/18:4(6Z,9Z,12Z,15Z)); TG(18:1(11Z)/18:1(9Z)/20:4(8Z,11Z,14Z,17Z)); TG(18:1(11Z)/18:1(9Z)/20:5(5Z,8Z,11Z,14Z,17Z)); TG(18:1(11Z)/18:1(9Z)/22:5(7Z,10Z,13Z,16Z,19Z)); TG(18:1(11Z)/18:1(9Z)/22:6(4Z,7Z,10Z,13Z,16Z,19Z)); TG(18:1(11Z)/18:1(9Z)/O-18:0); TG(18:1(11Z)/20:1(11Z)/18:1(11Z)); TG(18:1(11Z)/20:1(11Z)/18:1(9Z)); TG(18:1(11Z)/20:1(11Z)/20:1(11Z)); TG(18:1(11Z)/20:1(11Z)/20:3(5Z,8Z,11Z)); TG(18:1(11Z)/20:1(11Z)/22:1(13Z)); TG(18:1(11Z)/20:1(11Z)/24:1(15Z)); TG(18:1(11Z)/20:1(11Z)/18:2(9Z,12Z)); TG(18:1(11Z)/20:1(11Z)/18:3(6Z,9Z,12Z)); TG(18:1(11Z)/20:1(11Z)/20:2n6); TG(18:1(11Z)/20:1(11Z)/20:3n6); TG(18:1(11Z)/20:1(11Z)/20:4(5Z,8Z,11Z,14Z)); TG(18:1(11Z)/20:1(11Z)/22:2(13Z,16Z)); TG(18:1(11Z)/20:1(11Z)/22:4(7Z,10Z,13Z,16Z)); TG(18:1(11Z)/20:1(11Z)/22:5(4Z,7Z,10Z,13Z,16Z)); TG(18:1(11Z)/20:1(11Z)/18:3(9Z,12Z,15Z)); TG(18:1(11Z)/20:1(11Z)/18:4(6Z,9Z,12Z,15Z)); TG(18:1(11Z)/20:1(11Z)/20:4(8Z,11Z,14Z,17Z)); TG(18:1(11Z)/20:1(11Z)/20:5(5Z,8Z,11Z,14Z,17Z)); TG(18:1(11Z)/20:1(11Z)/22:5(7Z,10Z,13Z,16Z,19Z)); TG(18:1(11Z)/20:1(11Z)/22:6(4Z,7Z,10Z,13Z,16Z,19Z)); TG(18:1(11Z)/20:1(11Z)/O-18:0); TG(18:1(11Z)/20:3(5Z,8Z,11Z)/18:1(11Z)); TG(18:1(11Z)/20:3(5Z,8Z,11Z)/18:1(9Z)); TG(18:1(11Z)/20:3(5Z,8Z,11Z)/20:1(11Z)); TG(18:1(11Z)/20:3(5Z,8Z,11Z)/20:3(5Z,8Z,11Z)); TG(18:1(11Z)/20:3(5Z,8Z,11Z)/22:1(13Z)); TG(18:1(11Z)/20:3(5Z,8Z,11Z)/24:1(15Z)); TG(18:1(11Z)/20:3(5Z,8Z,11Z)/18:2(9Z,12Z)); TG(18:1(11Z)/20:3(5Z,8Z,11Z)/18:3(6Z,9Z,12Z)); TG(18:1(11Z)/20:3(5Z,8Z,11Z)/20:2n6); TG(18:1(11Z)/20:3(5Z,8Z,11Z)/20:3n6); TG(18:1(11Z)/20:3(5Z,8Z,11Z)/20:4(5Z,8Z,11Z,14Z)); TG(18:1(11Z)/20:3(5Z,8Z,11Z)/22:2(13Z,16Z)); TG(18:1(11Z)/20:3(5Z,8Z,11Z)/22:4(7Z,10Z,13Z,16Z)); TG(18:1(11Z)/20:3(5Z,8Z,11Z)/22:5(4Z,7Z,10Z,13Z,16Z)); TG(18:1(11Z)/20:3(5Z,8Z,11Z)/18:3(9Z,12Z,15Z)); TG(18:1(11Z)/20:3(5Z,8Z,11Z)/18:4(6Z,9Z,12Z,15Z)); TG(18:1(11Z)/20:3(5Z,8Z,11Z)/20:4(8Z,11Z,14Z,17Z)); TG(18:1(11Z)/20:3(5Z,8Z,11Z)/20:5(5Z,8Z,11Z,14Z,17Z)); TG(18:1(11Z)/20:3(5Z,8Z,11Z)/22:5(7Z,10Z,13Z,16Z,19Z)); TG(18:1(11Z)/20:3(5Z,8Z,11Z)/22:6(4Z,7Z,10Z,13Z,16Z,19Z)); TG(18:1(11Z)/20:3(5Z,8Z,11Z)/O-18:0); TG(18:1(11Z)/22:1(13Z)/18:1(11Z)); TG(18:1(11Z)/22:1(13Z)/18:1(9Z)); TG(18:1(11Z)/22:1(13Z)/20:1(11Z)); TG(18:1(11Z)/22:1(13Z)/20:3(5Z,8Z,11Z)); TG(18:1(11Z)/22:1(13Z)/22:1(13Z)); TG(18:1(11Z)/22:1(13Z)/24:1(15Z)); TG(18:1(11Z)/22:1(13Z)/18:2(9Z,12Z)); TG(18:1(11Z)/22:1(13Z)/18:3(6Z,9Z,12Z)); TG(18:1(11Z)/22:1(13Z)/20:2n6); TG(18:1(11Z)/22:1(13Z)/20:3n6); TG(18:1(11Z)/22:1(13Z)/20:4(5Z,8Z,11Z,14Z)); TG(18:1(11Z)/22:1(13Z)/22:2(13Z,16Z)); TG(18:1(11Z)/22:1(13Z)/22:4(7Z,10Z,13Z,16Z)); TG(18:1(11Z)/22:1(13Z)/22:5(4Z,7Z,10Z,13Z,16Z)); TG(18:1(11Z)/22:1(13Z)/18:3(9Z,12Z,15Z)); TG(18:1(11Z)/22:1(13Z)/18:4(6Z,9Z,12Z,15Z)); TG(18:1(11Z)/22:1(13Z)/20:4(8Z,11Z,14Z,17Z)); TG(18:1(11Z)/22:1(13Z)/20:5(5Z,8Z,11Z,14Z,17Z)); TG(18:1(11Z)/22:1(13Z)/22:5(7Z,10Z,13Z,16Z,19Z)); TG(18:1(11Z)/22:1(13Z)/22:6(4Z,7Z,10Z,13Z,16Z,19Z)); TG(18:1(11Z)/22:1(13Z)/O-18:0); TG(18:1(11Z)/24:1(15Z)/18:1(11Z)); TG(18:1(11Z)/24:1(15Z)/18:1(9Z)); TG(18:1(11Z)/24:1(15Z)/20:1(11Z)); TG(18:1(11Z)/24:1(15Z)/20:3(5Z,8Z,11Z)); TG(18:1(11Z)/24:1(15Z)/22:1(13Z)); TG(18:1(11Z)/24:1(15Z)/24:1(15Z)); TG(18:1(11Z)/24:1(15Z)/18:2(9Z,12Z)); TG(18:1(11Z)/24:1(15Z)/18:3(6Z,9Z,12Z)); TG(18:1(11Z)/24:1(15Z)/20:2n6); TG(18:1(11Z)/24:1(15Z)/20:3n6); TG(18:1(11Z)/24:1(15Z)/20:4(5Z,8Z,11Z,14Z)); TG(18:1(11Z)/24:1(15Z)/22:2(13Z,16Z)); TG(18:1(11Z)/24:1(15Z)/22:4(7Z,10Z,13Z,16Z)); TG(18:1(11Z)/24:1(15Z)/22:5(4Z,7Z,10Z,13Z,16Z)); TG(18:1(11Z)/24:1(15Z)/18:3(9Z,12Z,15Z)); TG(18:1(11Z)/24:1(15Z)/18:4(6Z,9Z,12Z,15Z)); TG(18:1(11Z)/24:1(15Z)/20:4(8Z,11Z,14Z,17Z)); TG(18:1(11Z)/24:1(15Z)/20:5(5Z,8Z,11Z,14Z,17Z)); TG(18:1(11Z)/24:1(15Z)/22:5(7Z,10Z,13Z,16Z,19Z)); TG(18:1(11Z)/24:1(15Z)/22:6(4Z,7Z,10Z,13Z,16Z,19Z)); TG(18:1(11Z)/24:1(15Z)/O-18:0); TG(18:1(11Z)/18:2(9Z,12Z)/18:1(11Z)); TG(18:1(11Z)/18:2(9Z,12Z)/18:1(9Z)); TG(18:1(11Z)/18:2(9Z,12Z)/20:1(11Z)); TG(18:1(11Z)/18:2(9Z,12Z)/20:3(5Z,8Z,11Z)); TG(18:1(11Z)/18:2(9Z,12Z)/22:1(13Z)); TG(18:1(11Z)/18:2(9Z,12Z)/24:1(15Z)); TG(18:1(11Z)/18:2(9Z,12Z)/18:2(9Z,12Z)); TG(18:1(11Z)/18:2(9Z,12Z)/18:3(6Z,9Z,12Z)); TG(18:1(11Z)/18:2(9Z,12Z)/20:2n6); TG(18:1(11Z)/18:2(9Z,12Z)/20:3n6); TG(18:1(11Z)/18:2(9Z,12Z)/20:4(5Z,8Z,11Z,14Z)); TG(18:1(11Z)/18:2(9Z,12Z)/22:2(13Z,16Z)); TG(18:1(11Z)/18:2(9Z,12Z)/22:4(7Z,10Z,13Z,16Z)); TG(18:1(11Z)/18:2(9Z,12Z)/22:5(4Z,7Z,10Z,13Z,16Z)); TG(18:1(11Z)/18:2(9Z,12Z)/18:3(9Z,12Z,15Z)); TG(18:1(11Z)/18:2(9Z,12Z)/18:4(6Z,9Z,12Z,15Z)); TG(18:1(11Z)/18:2(9Z,12Z)/20:4(8Z,11Z,14Z,17Z)); TG(18:1(11Z)/18:2(9Z,12Z)/20:5(5Z,8Z,11Z,14Z,17Z)); TG(18:1(11Z)/18:2(9Z,12Z)/22:5(7Z,10Z,13Z,16Z,19Z)); TG(18:1(11Z)/18:2(9Z,12Z)/22:6(4Z,7Z,10Z,13Z,16Z,19Z)); TG(18:1(11Z)/18:2(9Z,12Z)/O-18:0); TG(18:1(11Z)/18:3(6Z,9Z,12Z)/18:1(11Z)); TG(18:1(11Z)/18:3(6Z,9Z,12Z)/18:1(9Z)); TG(18:1(11Z)/18:3(6Z,9Z,12Z)/20:1(11Z)); TG(18:1(11Z)/18:3(6Z,9Z,12Z)/20:3(5Z,8Z,11Z)); TG(18:1(11Z)/18:3(6Z,9Z,12Z)/22:1(13Z)); TG(18:1(11Z)/18:3(6Z,9Z,12Z)/24:1(15Z)); TG(18:1(11Z)/18:3(6Z,9Z,12Z)/18:2(9Z,12Z)); TG(18:1(11Z)/18:3(6Z,9Z,12Z)/18:3(6Z,9Z,12Z)); TG(18:1(11Z)/18:3(6Z,9Z,12Z)/20:2n6); TG(18:1(11Z)/18:3(6Z,9Z,12Z)/20:3n6); TG(18:1(11Z)/18:3(6Z,9Z,12Z)/20:4(5Z,8Z,11Z,14Z)); TG(18:1(11Z)/18:3(6Z,9Z,12Z)/22:2(13Z,16Z)); TG(18:1(11Z)/18:3(6Z,9Z,12Z)/22:4(7Z,10Z,13Z,16Z)); TG(18:1(11Z)/18:3(6Z,9Z,12Z)/22:5(4Z,7Z,10Z,13Z,16Z)); TG(18:1(11Z)/18:3(6Z,9Z,12Z)/18:3(9Z,12Z,15Z)); TG(18:1(11Z)/18:3(6Z,9Z,12Z)/18:4(6Z,9Z,12Z,15Z)); TG(18:1(11Z)/18:3(6Z,9Z,12Z)/20:4(8Z,11Z,14Z,17Z)); TG(18:1(11Z)/18:3(6Z,9Z,12Z)/20:5(5Z,8Z,11Z,14Z,17Z)); TG(18:1(11Z)/18:3(6Z,9Z,12Z)/22:5(7Z,10Z,13Z,16Z,19Z)); TG(18:1(11Z)/18:3(6Z,9Z,12Z)/22:6(4Z,7Z,10Z,13Z,16Z,19Z)); TG(18:1(11Z)/18:3(6Z,9Z,12Z)/O-18:0); TG(18:1(11Z)/20:2n6/18:1(11Z)); TG(18:1(11Z)/20:2n6/18:1(9Z)); TG(18:1(11Z)/20:2n6/20:1(11Z)); TG(18:1(11Z)/20:2n6/20:3(5Z,8Z,11Z)); TG(18:1(11Z)/20:2n6/22:1(13Z)); TG(18:1(11Z)/20:2n6/24:1(15Z)); TG(18:1(11Z)/20:2n6/18:2(9Z,12Z)); TG(18:1(11Z)/20:2n6/18:3(6Z,9Z,12Z)); TG(18:1(11Z)/20:2n6/20:2n6); TG(18:1(11Z)/20:2n6/20:3n6); TG(18:1(11Z)/20:2n6/20:4(5Z,8Z,11Z,14Z)); TG(18:1(11Z)/20:2n6/22:2(13Z,16Z)); TG(18:1(11Z)/20:2n6/22:4(7Z,10Z,13Z,16Z)); TG(18:1(11Z)/20:2n6/22:5(4Z,7Z,10Z,13Z,16Z)); TG(18:1(11Z)/20:2n6/18:3(9Z,12Z,15Z)); TG(18:1(11Z)/20:2n6/18:4(6Z,9Z,12Z,15Z)); TG(18:1(11Z)/20:2n6/20:4(8Z,11Z,14Z,17Z)); TG(18:1(11Z)/20:2n6/20:5(5Z,8Z,11Z,14Z,17Z)); TG(18:1(11Z)/20:2n6/22:5(7Z,10Z,13Z,16Z,19Z)); TG(18:1(11Z)/20:2n6/22:6(4Z,7Z,10Z,13Z,16Z,19Z)); TG(18:1(11Z)/20:2n6/O-18:0); TG(18:1(11Z)/20:3n6/18:1(11Z)); TG(18:1(11Z)/20:3n6/18:1(9Z)); TG(18:1(11Z)/20:3n6/20:1(11Z)); TG(18:1(11Z)/20:3n6/20:3(5Z,8Z,11Z)); TG(18:1(11Z)/20:3n6/22:1(13Z)); TG(18:1(11Z)/20:3n6/24:1(15Z)); TG(18:1(11Z)/20:3n6/18:2(9Z,12Z)); TG(18:1(11Z)/20:3n6/18:3(6Z,9Z,12Z)); TG(18:1(11Z)/20:3n6/20:2n6); TG(18:1(11Z)/20:3n6/20:3n6); TG(18:1(11Z)/20:3n6/20:4(5Z,8Z,11Z,14Z)); TG(18:1(11Z)/20:3n6/22:2(13Z,16Z)); TG(18:1(11Z)/20:3n6/22:4(7Z,10Z,13Z,16Z)); TG(18:1(11Z)/20:3n6/22:5(4Z,7Z,10Z,13Z,16Z)); TG(18:1(11Z)/20:3n6/18:3(9Z,12Z,15Z)); TG(18:1(11Z)/20:3n6/18:4(6Z,9Z,12Z,15Z)); TG(18:1(11Z)/20:3n6/20:4(8Z,11Z,14Z,17Z)); TG(18:1(11Z)/20:3n6/20:5(5Z,8Z,11Z,14Z,17Z)); TG(18:1(11Z)/20:3n6/22:5(7Z,10Z,13Z,16Z,19Z)); TG(18:1(11Z)/20:3n6/22:6(4Z,7Z,10Z,13Z,16Z,19Z)); TG(18:1(11Z)/20:3n6/O-18:0); TG(18:1(11Z)/20:4(5Z,8Z,11Z,14Z)/18:1(11Z)); TG(18:1(11Z)/20:4(5Z,8Z,11Z,14Z)/18:1(9Z)); TG(18:1(11Z)/20:4(5Z,8Z,11Z,14Z)/20:1(11Z)); TG(18:1(11Z)/20:4(5Z,8Z,11Z,14Z)/20:3(5Z,8Z,11Z)); TG(18:1(11Z)/20:4(5Z,8Z,11Z,14Z)/22:1(13Z)); TG(18:1(11Z)/20:4(5Z,8Z,11Z,14Z)/24:1(15Z)); TG(18:1(11Z)/20:4(5Z,8Z,11Z,14Z)/18:2(9Z,12Z)); TG(18:1(11Z)/20:4(5Z,8Z,11Z,14Z)/18:3(6Z,9Z,12Z)); TG(18:1(11Z)/20:4(5Z,8Z,11Z,14Z)/20:2n6); TG(18:1(11Z)/20:4(5Z,8Z,11Z,14Z)/20:3n6); TG(18:1(11Z)/20:4(5Z,8Z,11Z,14Z)/20:4(5Z,8Z,11Z,14Z)); TG(18:1(11Z)/20:4(5Z,8Z,11Z,14Z)/22:2(13Z,16Z)); TG(18:1(11Z)/20:4(5Z,8Z,11Z,14Z)/22:4(7Z,10Z,13Z,16Z)); TG(18:1(11Z)/20:4(5Z,8Z,11Z,14Z)/22:5(4Z,7Z,10Z,13Z,16Z)); TG(18:1(11Z)/20:4(5Z,8Z,11Z,14Z)/18:3(9Z,12Z,15Z)); TG(18:1(11Z)/20:4(5Z,8Z,11Z,14Z)/18:4(6Z,9Z,12Z,15Z)); TG(18:1(11Z)/20:4(5Z,8Z,11Z,14Z)/20:4(8Z,11Z,14Z,17Z)); TG(18:1(11Z)/20:4(5Z,8Z,11Z,14Z)/20:5(5Z,8Z,11Z,14Z,17Z)); TG(18:1(11Z)/20:4(5Z,8Z,11Z,14Z)/22:5(7Z,10Z,13Z,16Z,19Z)); TG(18:1(11Z)/20:4(5Z,8Z,11Z,14Z)/22:6(4Z,7Z,10Z,13Z,16Z,19Z)); TG(18:1(11Z)/20:4(5Z,8Z,11Z,14Z)/O-18:0); TG(18:1(11Z)/22:2(13Z,16Z)/18:1(11Z)); TG(18:1(11Z)/22:2(13Z,16Z)/18:1(9Z)); TG(18:1(11Z)/22:2(13Z,16Z)/20:1(11Z)); TG(18:1(11Z)/22:2(13Z,16Z)/20:3(5Z,8Z,11Z)); TG(18:1(11Z)/22:2(13Z,16Z)/22:1(13Z)); TG(18:1(11Z)/22:2(13Z,16Z)/24:1(15Z)); TG(18:1(11Z)/22:2(13Z,16Z)/18:2(9Z,12Z)); TG(18:1(11Z)/22:2(13Z,16Z)/18:3(6Z,9Z,12Z)); TG(18:1(11Z)/22:2(13Z,16Z)/20:2n6); TG(18:1(11Z)/22:2(13Z,16Z)/20:3n6); TG(18:1(11Z)/22:2(13Z,16Z)/20:4(5Z,8Z,11Z,14Z)); TG(18:1(11Z)/22:2(13Z,16Z)/22:2(13Z,16Z)); TG(18:1(11Z)/22:2(13Z,16Z)/22:4(7Z,10Z,13Z,16Z)); TG(18:1(11Z)/22:2(13Z,16Z)/22:5(4Z,7Z,10Z,13Z,16Z)); TG(18:1(11Z)/22:2(13Z,16Z)/18:3(9Z,12Z,15Z)); TG(18:1(11Z)/22:2(13Z,16Z)/18:4(6Z,9Z,12Z,15Z)); TG(18:1(11Z)/22:2(13Z,16Z)/20:4(8Z,11Z,14Z,17Z)); TG(18:1(11Z)/22:2(13Z,16Z)/20:5(5Z,8Z,11Z,14Z,17Z)); TG(18:1(11Z)/22:2(13Z,16Z)/22:5(7Z,10Z,13Z,16Z,19Z)); TG(18:1(11Z)/22:2(13Z,16Z)/22:6(4Z,7Z,10Z,13Z,16Z,19Z)); TG(18:1(11Z)/22:2(13Z,16Z)/O-18:0); TG(18:1(11Z)/22:4(7Z,10Z,13Z,16Z)/18:1(11Z)); TG(18:1(11Z)/22:4(7Z,10Z,13Z,16Z)/18:1(9Z)); TG(18:1(11Z)/22:4(7Z,10Z,13Z,16Z)/20:1(11Z)); TG(18:1(11Z)/22:4(7Z,10Z,13Z,16Z)/20:3(5Z,8Z,11Z)); TG(18:1(11Z)/22:4(7Z,10Z,13Z,16Z)/22:1(13Z)); TG(18:1(11Z)/22:4(7Z,10Z,13Z,16Z)/24:1(15Z)); TG(18:1(11Z)/22:4(7Z,10Z,13Z,16Z)/18:2(9Z,12Z)); TG(18:1(11Z)/22:4(7Z,10Z,13Z,16Z)/18:3(6Z,9Z,12Z)); TG(18:1(11Z)/22:4(7Z,10Z,13Z,16Z)/20:2n6); TG(18:1(11Z)/22:4(7Z,10Z,13Z,16Z)/20:3n6); TG(18:1(11Z)/22:4(7Z,10Z,13Z,16Z)/20:4(5Z,8Z,11Z,14Z)); TG(18:1(11Z)/22:4(7Z,10Z,13Z,16Z)/22:2(13Z,16Z)); TG(18:1(11Z)/22:4(7Z,10Z,13Z,16Z)/22:4(7Z,10Z,13Z,16Z)); TG(18:1(11Z)/22:4(7Z,10Z,13Z,16Z)/22:5(4Z,7Z,10Z,13Z,16Z)); TG(18:1(11Z)/22:4(7Z,10Z,13Z,16Z)/18:3(9Z,12Z,15Z)); TG(18:1(11Z)/22:4(7Z,10Z,13Z,16Z)/18:4(6Z,9Z,12Z,15Z)); TG(18:1(11Z)/22:4(7Z,10Z,13Z,16Z)/20:4(8Z,11Z,14Z,17Z)); TG(18:1(11Z)/22:4(7Z,10Z,13Z,16Z)/20:5(5Z,8Z,11Z,14Z,17Z)); TG(18:1(11Z)/22:4(7Z,10Z,13Z,16Z)/22:5(7Z,10Z,13Z,16Z,19Z)); TG(18:1(11Z)/22:4(7Z,10Z,13Z,16Z)/22:6(4Z,7Z,10Z,13Z,16Z,19Z)); TG(18:1(11Z)/22:4(7Z,10Z,13Z,16Z)/O-18:0); TG(18:1(11Z)/22:5(4Z,7Z,10Z,13Z,16Z)/18:1(11Z)); TG(18:1(11Z)/22:5(4Z,7Z,10Z,13Z,16Z)/18:1(9Z)); TG(18:1(11Z)/22:5(4Z,7Z,10Z,13Z,16Z)/20:1(11Z)); TG(18:1(11Z)/22:5(4Z,7Z,10Z,13Z,16Z)/20:3(5Z,8Z,11Z)); TG(18:1(11Z)/22:5(4Z,7Z,10Z,13Z,16Z)/22:1(13Z)); TG(18:1(11Z)/22:5(4Z,7Z,10Z,13Z,16Z)/24:1(15Z)); TG(18:1(11Z)/22:5(4Z,7Z,10Z,13Z,16Z)/18:2(9Z,12Z)); TG(18:1(11Z)/22:5(4Z,7Z,10Z,13Z,16Z)/18:3(6Z,9Z,12Z)); TG(18:1(11Z)/22:5(4Z,7Z,10Z,13Z,16Z)/20:2n6); TG(18:1(11Z)/22:5(4Z,7Z,10Z,13Z,16Z)/20:3n6); TG(18:1(11Z)/22:5(4Z,7Z,10Z,13Z,16Z)/20:4(5Z,8Z,11Z,14Z)); TG(18:1(11Z)/22:5(4Z,7Z,10Z,13Z,16Z)/22:2(13Z,16Z)); TG(18:1(11Z)/22:5(4Z,7Z,10Z,13Z,16Z)/22:4(7Z,10Z,13Z,16Z)); TG(18:1(11Z)/22:5(4Z,7Z,10Z,13Z,16Z)/22:5(4Z,7Z,10Z,13Z,16Z)); TG(18:1(11Z)/22:5(4Z,7Z,10Z,13Z,16Z)/18:3(9Z,12Z,15Z)); TG(18:1(11Z)/22:5(4Z,7Z,10Z,13Z,16Z)/18:4(6Z,9Z,12Z,15Z)); TG(18:1(11Z)/22:5(4Z,7Z,10Z,13Z,16Z)/20:4(8Z,11Z,14Z,17Z)); TG(18:1(11Z)/22:5(4Z,7Z,10Z,13Z,16Z)/20:5(5Z,8Z,11Z,14Z,17Z)); TG(18:1(11Z)/22:5(4Z,7Z,10Z,13Z,16Z)/22:5(7Z,10Z,13Z,16Z,19Z)); TG(18:1(11Z)/22:5(4Z,7Z,10Z,13Z,16Z)/22:6(4Z,7Z,10Z,13Z,16Z,19Z)); TG(18:1(11Z)/22:5(4Z,7Z,10Z,13Z,16Z)/O-18:0); TG(18:1(11Z)/18:3(9Z,12Z,15Z)/18:1(11Z)); TG(18:1(11Z)/18:3(9Z,12Z,15Z)/18:1(9Z)); TG(18:1(11Z)/18:3(9Z,12Z,15Z)/20:1(11Z)); TG(18:1(11Z)/18:3(9Z,12Z,15Z)/20:3(5Z,8Z,11Z)); TG(18:1(11Z)/18:3(9Z,12Z,15Z)/22:1(13Z)); TG(18:1(11Z)/18:3(9Z,12Z,15Z)/24:1(15Z)); TG(18:1(11Z)/18:3(9Z,12Z,15Z)/18:2(9Z,12Z)); TG(18:1(11Z)/18:3(9Z,12Z,15Z)/18:3(6Z,9Z,12Z)); TG(18:1(11Z)/18:3(9Z,12Z,15Z)/20:2n6); TG(18:1(11Z)/18:3(9Z,12Z,15Z)/20:3n6); TG(18:1(11Z)/18:3(9Z,12Z,15Z)/20:4(5Z,8Z,11Z,14Z)); TG(18:1(11Z)/18:3(9Z,12Z,15Z)/22:2(13Z,16Z)); TG(18:1(11Z)/18:3(9Z,12Z,15Z)/22:4(7Z,10Z,13Z,16Z)); TG(18:1(11Z)/18:3(9Z,12Z,15Z)/22:5(4Z,7Z,10Z,13Z,16Z)); TG(18:1(11Z)/18:3(9Z,12Z,15Z)/18:3(9Z,12Z,15Z)); TG(18:1(11Z)/18:3(9Z,12Z,15Z)/18:4(6Z,9Z,12Z,15Z)); TG(18:1(11Z)/18:3(9Z,12Z,15Z)/20:4(8Z,11Z,14Z,17Z)); TG(18:1(11Z)/18:3(9Z,12Z,15Z)/20:5(5Z,8Z,11Z,14Z,17Z)); TG(18:1(11Z)/18:3(9Z,12Z,15Z)/22:5(7Z,10Z,13Z,16Z,19Z)); TG(18:1(11Z)/18:3(9Z,12Z,15Z)/22:6(4Z,7Z,10Z,13Z,16Z,19Z)); TG(18:1(11Z)/18:3(9Z,12Z,15Z)/O-18:0); TG(18:1(11Z)/18:4(6Z,9Z,12Z,15Z)/18:1(11Z)); TG(18:1(11Z)/18:4(6Z,9Z,12Z,15Z)/18:1(9Z)); TG(18:1(11Z)/18:4(6Z,9Z,12Z,15Z)/20:1(11Z)); TG(18:1(11Z)/18:4(6Z,9Z,12Z,15Z)/20:3(5Z,8Z,11Z)); TG(18:1(11Z)/18:4(6Z,9Z,12Z,15Z)/22:1(13Z)); TG(18:1(11Z)/18:4(6Z,9Z,12Z,15Z)/24:1(15Z)); TG(18:1(11Z)/18:4(6Z,9Z,12Z,15Z)/18:2(9Z,12Z)); TG(18:1(11Z)/18:4(6Z,9Z,12Z,15Z)/18:3(6Z,9Z,12Z)); TG(18:1(11Z)/18:4(6Z,9Z,12Z,15Z)/20:2n6); TG(18:1(11Z)/18:4(6Z,9Z,12Z,15Z)/20:3n6); TG(18:1(11Z)/18:4(6Z,9Z,12Z,15Z)/20:4(5Z,8Z,11Z,14Z)); TG(18:1(11Z)/18:4(6Z,9Z,12Z,15Z)/22:2(13Z,16Z)); TG(18:1(11Z)/18:4(6Z,9Z,12Z,15Z)/22:4(7Z,10Z,13Z,16Z)); TG(18:1(11Z)/18:4(6Z,9Z,12Z,15Z)/22:5(4Z,7Z,10Z,13Z,16Z)); TG(18:1(11Z)/18:4(6Z,9Z,12Z,15Z)/18:3(9Z,12Z,15Z)); TG(18:1(11Z)/18:4(6Z,9Z,12Z,15Z)/18:4(6Z,9Z,12Z,15Z)); TG(18:1(11Z)/18:4(6Z,9Z,12Z,15Z)/20:4(8Z,11Z,14Z,17Z)); TG(18:1(11Z)/18:4(6Z,9Z,12Z,15Z)/20:5(5Z,8Z,11Z,14Z,17Z)); TG(18:1(11Z)/18:4(6Z,9Z,12Z,15Z)/22:5(7Z,10Z,13Z,16Z,19Z)); TG(18:1(11Z)/18:4(6Z,9Z,12Z,15Z)/22:6(4Z,7Z,10Z,13Z,16Z,19Z)); TG(18:1(11Z)/18:4(6Z,9Z,12Z,15Z)/O-18:0); TG(18:1(11Z)/20:4(8Z,11Z,14Z,17Z)/18:1(11Z)); TG(18:1(11Z)/20:4(8Z,11Z,14Z,17Z)/18:1(9Z)); TG(18:1(11Z)/20:4(8Z,11Z,14Z,17Z)/20:1(11Z)); TG(18:1(11Z)/20:4(8Z,11Z,14Z,17Z)/20:3(5Z,8Z,11Z)); TG(18:1(11Z)/20:4(8Z,11Z,14Z,17Z)/22:1(13Z)); TG(18:1(11Z)/20:4(8Z,11Z,14Z,17Z)/24:1(15Z)); TG(18:1(11Z)/20:4(8Z,11Z,14Z,17Z)/18:2(9Z,12Z)); TG(18:1(11Z)/20:4(8Z,11Z,14Z,17Z)/18:3(6Z,9Z,12Z)); TG(18:1(11Z)/20:4(8Z,11Z,14Z,17Z)/20:2n6); TG(18:1(11Z)/20:4(8Z,11Z,14Z,17Z)/20:3n6); TG(18:1(11Z)/20:4(8Z,11Z,14Z,17Z)/20:4(5Z,8Z,11Z,14Z)); TG(18:1(11Z)/20:4(8Z,11Z,14Z,17Z)/22:2(13Z,16Z)); TG(18:1(11Z)/20:4(8Z,11Z,14Z,17Z)/22:4(7Z,10Z,13Z,16Z)); TG(18:1(11Z)/20:4(8Z,11Z,14Z,17Z)/22:5(4Z,7Z,10Z,13Z,16Z)); TG(18:1(11Z)/20:4(8Z,11Z,14Z,17Z)/18:3(9Z,12Z,15Z)); TG(18:1(11Z)/20:4(8Z,11Z,14Z,17Z)/18:4(6Z,9Z,12Z,15Z)); TG(18:1(11Z)/20:4(8Z,11Z,14Z,17Z)/20:4(8Z,11Z,14Z,17Z)); TG(18:1(11Z)/20:4(8Z,11Z,14Z,17Z)/20:5(5Z,8Z,11Z,14Z,17Z)); TG(18:1(11Z)/20:4(8Z,11Z,14Z,17Z)/22:5(7Z,10Z,13Z,16Z,19Z)); TG(18:1(11Z)/20:4(8Z,11Z,14Z,17Z)/22:6(4Z,7Z,10Z,13Z,16Z,19Z)); TG(18:1(11Z)/20:4(8Z,11Z,14Z,17Z)/O-18:0); TG(18:1(11Z)/20:5(5Z,8Z,11Z,14Z,17Z)/18:1(11Z)); TG(18:1(11Z)/20:5(5Z,8Z,11Z,14Z,17Z)/18:1(9Z)); TG(18:1(11Z)/20:5(5Z,8Z,11Z,14Z,17Z)/20:1(11Z)); TG(18:1(11Z)/20:5(5Z,8Z,11Z,14Z,17Z)/20:3(5Z,8Z,11Z)); TG(18:1(11Z)/20:5(5Z,8Z,11Z,14Z,17Z)/22:1(13Z)); TG(18:1(11Z)/20:5(5Z,8Z,11Z,14Z,17Z)/24:1(15Z)); TG(18:1(11Z)/20:5(5Z,8Z,11Z,14Z,17Z)/18:2(9Z,12Z)); TG(18:1(11Z)/20:5(5Z,8Z,11Z,14Z,17Z)/18:3(6Z,9Z,12Z)); TG(18:1(11Z)/20:5(5Z,8Z,11Z,14Z,17Z)/20:2n6); TG(18:1(11Z)/20:5(5Z,8Z,11Z,14Z,17Z)/20:3n6); TG(18:1(11Z)/20:5(5Z,8Z,11Z,14Z,17Z)/20:4(5Z,8Z,11Z,14Z))

Protein: Hormone-sensitive lipase (gene LIPE, UniProt Q05469, HMDBP00531, locus 19q13.2); also called HSL (part 14 of 28)